Glyoxylate and dicarboxylate metabolism in Escherichia coli P0302308 4
Subsystem of AGORA2 Escherichia coli P0302308 4, a genome-scale metabolic model of Escherichia coli P0302308 4, version 2.01. It holds 17 reactions and 26 genes.

1. Formate Dehydrogenase, EC 1.2.1.2
   Formate + NAD+ => CO2 + NADH  (cytosol)
   Genes: ECP03023084_RS14185 or (ECP03023084_RS14195 or ECP03023084_RS14200) or ECP03023084_RS14190 or ECP03023084_RS14060 or ECP03023084_RS02645 or ECP03023084_RS02655 or ECP03023084_RS02650 or ECP03023084_RS00730 or ECP03023084_RS02635
   Rhea 15988; KEGG R00519; MetaNetX MNXR99475

2. Glycolaldehyde dehydrogenase, EC 1.2.1.21
   glycolaldehyde + H2O + NAD+ <=> glycolate + 2 H+ + NADH  (cytosol)
   Genes: ECP03023084_RS14495
   MetaNetX MNXR2565

3. Glycolate oxidase, EC 1.1.3.15
   glycolate + O2 => glyoxylate + Hydrogen peroxide  (cytosol)
   Genes: ECP03023084_RS06805 and unknown gene
   Rhea 25314; KEGG R00475; MetaNetX MNXR100338

4. glyoxalate carboligase, EC 4.1.1.47
   2 glyoxylate + H+ => 2-Hydroxy-3-oxopropanoate + CO2  (cytosol)
   Genes: ECP03023084_RS18915
   MetaNetX MNXR2736

5. hydroxypyruvate isomerase, EC 5.3.1.22
   3-hydroxypyruvate <=> 2-Hydroxy-3-oxopropanoate  (cytosol)
   Genes: ECP03023084_RS18910 or ECP03023084_RS08300
   MetaNetX MNXR3014

6. tartronate semialdehyde reductase irreversible
   2-Hydroxy-3-oxopropanoate + H+ + NADH => D-glycerate + NAD+  (cytosol)
   Genes: ECP03023084_RS18905 or ECP03023084_RS06090

7. tartronate semialdehyde reductase, NADP, EC 1.1.1.60
   2-Hydroxy-3-oxopropanoate + H+ + NADPH <=> D-glycerate + NADP+  (cytosol)
   Genes: ECP03023084_RS18905 or ECP03023084_RS06090
   MetaNetX MNXR6034

8. Glyoxylate synthase, reversible, EC 2.3.3.9
   CoA + H+ + L-malate <=> Acetyl-CoA + glyoxylate + H2O  (cytosol)
   Genes: 1116156.3.3641_45.peg or 1116156.3.4634_44.peg
   MetaNetX MNXR3388

9. Glycolate oxidase, EC 1.1.3.15
   glycolate + Ubiquinone-8 => glyoxylate + Ubiquinol-8  (cytosol)
   Genes: ECP03023084_RS06810 and ECP03023084_RS06815 and ECP03023084_RS06805
   MetaNetX MNXR55600

10. Glycolate oxidase, EC 1.1.3.15
   glycolate + Menaquinone 8 => glyoxylate + Menaquinol 8  (cytosol)
   Genes: ECP03023084_RS06810 and ECP03023084_RS06805 and ECP03023084_RS06815
   MetaNetX MNXR69173

11. Glycolate oxidase, EC 1.1.3.15
   2-Demethylmenaquinone 8 + glycolate => 2-Demethylmenaquinol 8 + glyoxylate  (cytosol)
   Genes: ECP03023084_RS06815 and ECP03023084_RS06805 and ECP03023084_RS06810
   MetaNetX MNXR69174

12. lacaldehyde reductase (S-propane-1,2-diol forming), EC 1.1.1.77
   H+ + (S)-lactaldehyde + NADH <=> (S)-propane-1,2-diol + NAD+  (cytosol)
   Genes: ECP03023084_RS07970
   Rhea 15936; KEGG R02258; MetaNetX MNXR95714

13. Phosphoglycolate Phosphatase, EC 3.1.3.18
   2-phosphonatoglycolate(3-) + H2O => glycolate + phosphate  (cytosol)
   Genes: ECP03023084_RS05105
   MetaNetX MNXR4193

14. (R,R)-tartrate carboxy-lyase (D-glycerate-forming), irreversible
   H+ + L-tartrate => CO2 + D-glycerate  (cytosol)
   Genes: ECP03023084_RS12680 and ECP03023084_RS12680

15. L(+)-tartrate dehydratase, EC 4.2.1.32
   L-tartrate => H2O + Oxaloacetate  (cytosol)
   Genes: ECP03023084_RS06410 or ECP03023084_RS06415
   MetaNetX MNXR8544

16. tartrate dehydrogenase, EC 1.1.1.93
   NAD+ + L-tartrate <=> H+ + NADH + Oxaloglycolate  (cytosol)
   Genes: ECP03023084_RS12680 and ECP03023084_RS12680
   MetaNetX MNXR93883

17. meso-Tartaric acid:NAD+ oxidoreductase, EC 1.1.1.93
   NAD+ + meso-Tartrate <=> H+ + NADH + Oxaloglycolate  (cytosol)
   Genes: ECP03023084_RS12680 and ECP03023084_RS12680
   MetaNetX MNXR7120

Genes: ECP03023084_RS14185, ECP03023084_RS14195, ECP03023084_RS14200, ECP03023084_RS14190, ECP03023084_RS14060, ECP03023084_RS02645, ECP03023084_RS02655, ECP03023084_RS02650, ECP03023084_RS00730, ECP03023084_RS02635, ECP03023084_RS14495, ECP03023084_RS18915, 1116156.3.3641_45.peg, 1116156.3.4634_44.peg, ECP03023084_RS06805, ECP03023084_RS06810, ECP03023084_RS06815, ECP03023084_RS18910, ECP03023084_RS08300, ECP03023084_RS07970, ECP03023084_RS05105, ECP03023084_RS12680, ECP03023084_RS06410, ECP03023084_RS06415, ECP03023084_RS18905, ECP03023084_RS06090